iECUMN_1333 (pascalaldo/bigg_models_data): Methylglyoxal Metabolism
Organism: an organism or community that the file does not name
9 reactions and 8 genes.

- H2O + Aminoacetone + O2 -> Ammonium + Hydrogen peroxide + Methylglyoxal in the cytosol. Aminoacetone:oxygen oxidoreductase(deaminating)(flavin-containing) (EC 1.4.3.21, 1.4.3.4, 1.4.3.6), no gene assigned.
- NADPH + H+ + Methylglyoxal -> NADP+ + Acetol in the cytosol. aldose reductase (methylglyoxal) (EC 1.1.1, 1.1.1.-), encoded by ECUMN_3496 or ECUMN_0204 or ECUMN_2070 or ECUMN_3485.
- H2O + Methylglyoxal -> D-Lactate + H+ in the cytosol. glyoxalase III (EC 4.2.1.130), no gene assigned.
- NADH + H+ + Methylglyoxal -> D-Lactaldehyde + NAD+ in the cytosol. D-Lactaldehyde:NAD+ 1-oxidoreductase (EC 1.1.1.78, 1.1.1.79), encoded by ECUMN_4477.
- NADH + D-Lactaldehyde + H+ <-> NAD+ + (R)-Propane-1,2-diol in the cytosol. lacaldehyde reductase (R-propane-1,2-diol forming) (EC 1.1.1.77), no gene assigned.
- NADPH + Methylglyoxal + H+ -> NADP+ + L-Lactaldehyde in the cytosol. L-Lactaldehyde:NADP+ 1-oxidoreductase (EC 1.1.1.283, 1.2.1.49), no gene assigned.
- Reduced glutathione + Methylglyoxal -> (R)-S-Lactoylglutathione in the cytosol. lactoylglutathione lyase (EC 4.4.1.5), encoded by ECUMN_1941.
- H2O + (R)-S-Lactoylglutathione -> D-Lactate + Reduced glutathione + H+ in the cytosol. hydroxyacylglutathione hydrolase (EC 3.1.2.6), encoded by ECUMN_0209.
- Dihydroxyacetone phosphate -> Phosphate + Methylglyoxal in the cytosol. methylglyoxal synthase (EC 4.2.3.3), encoded by ECUMN_1153.